Water-water cycle in an organism or community that the file does not name (part 44 of 47)
Subsystem of Model Exported from COBRA Toolbox (emilpaulitz/PCM), a genome-scale metabolic model of an organism or community that the file does not name. It holds 1231 reactions and 67 genes.

1148. photosystem II (PSII_h_EXP_842), EC 1.10.3.9
   2 H2O, water [chloroplast] + 4 H+, proton [chloroplast] + 4 Photon [chloroplast] + 2 Plastoquinone-9 [chloroplast] + 0.0101535 prot_G00236 [chloroplast] + 0.00851752 prot_G00247 [chloroplast] + 0.0043989 prot_G00294 [chloroplast] + 0.00585607 prot_G00357 [chloroplast] + 0.00411388 prot_G00602 [chloroplast] + 0.00354605 prot_G00645 [chloroplast] + 0.00334461 prot_G00899 [chloroplast] + 0.0105954 prot_G00948 [chloroplast] + 0.00747528 prot_G01087 [chloroplast] + 0.0170967 prot_G01637 [chloroplast] + 0.0033811 prot_G01673 [chloroplast] + 0.0115563 prot_G01681 [chloroplast] + 0.0266649 prot_G01748 [chloroplast] + 0.0144323 prot_P56761 [chloroplast] + 0.00342562 prot_P56779 [chloroplast] + 0.00150243 prot_P56781 [chloroplast] + 0.0025454 prot_P56782 [chloroplast] + 0.00239724 prot_P56790 [chloroplast] + 0.00163125 prot_P60129 [chloroplast] + 0.00139477 prot_P61839 [chloroplast] + 0.00161446 prot_P62095 [chloroplast] + 0.00152104 prot_P62100 [chloroplast] + 0.00138054 prot_P62109 [chloroplast] + 0.00172321 prot_P62113 [chloroplast] -> O2, oxygen [chloroplast] + 4 H+, proton [thylakoidLumen] + 2 Plastoquinol-9 [chloroplast]
   Genes: ATSah_0_CG10210 and ATSah_0_CG10340 and ATSah_0_CG10980 and ATSah_0_CG11100 and ATSah_0_1G15510 and ATSah_0_1G42560 and ATSah_0_1G60130 and ATSah_0_1G70900 and ATSah_0_2G15380 and ATSah_0_2G30860 and ATSah_0_3G30240 and ATSah_0_3G46130 and ATSah_0_4G14820 and AtCg00070 and AtCg00080 and AtCg00220 and AtCg00270 and AtCg00300 and AtCg00550 and AtCg00560 and AtCg00570 and AtCg00580 and AtCg00690 and AtCg00700
   KEGG R09503; MetaNetX MNXR112923

1149. photosystem II (PSII_h_EXP_843), EC 1.10.3.9
   2 H2O, water [chloroplast] + 4 H+, proton [chloroplast] + 4 Photon [chloroplast] + 2 Plastoquinone-9 [chloroplast] + 0.0101535 prot_G00236 [chloroplast] + 0.00851752 prot_G00247 [chloroplast] + 0.0043989 prot_G00294 [chloroplast] + 0.00585607 prot_G00357 [chloroplast] + 0.00411388 prot_G00602 [chloroplast] + 0.00354605 prot_G00645 [chloroplast] + 0.00334461 prot_G00899 [chloroplast] + 0.0105954 prot_G00948 [chloroplast] + 0.00747528 prot_G01087 [chloroplast] + 0.0033811 prot_G01591 [chloroplast] + 0.0170967 prot_G01637 [chloroplast] + 0.0118793 prot_G01704 [chloroplast] + 0.0266649 prot_G01722 [chloroplast] + 0.0144323 prot_P56761 [chloroplast] + 0.00342562 prot_P56779 [chloroplast] + 0.00150243 prot_P56781 [chloroplast] + 0.0025454 prot_P56782 [chloroplast] + 0.00239724 prot_P56790 [chloroplast] + 0.00163125 prot_P60129 [chloroplast] + 0.00139477 prot_P61839 [chloroplast] + 0.00161446 prot_P62095 [chloroplast] + 0.00152104 prot_P62100 [chloroplast] + 0.00138054 prot_P62109 [chloroplast] + 0.00172321 prot_P62113 [chloroplast] -> O2, oxygen [chloroplast] + 4 H+, proton [thylakoidLumen] + 2 Plastoquinol-9 [chloroplast]
   Genes: ATSah_0_CG10040 and ATSah_0_CG10620 and ATSah_0_CG10980 and ATSah_0_CG10990 and ATSah_0_1G15510 and ATSah_0_1G42560 and ATSah_0_1G60130 and ATSah_0_1G70900 and ATSah_0_2G15380 and ATSah_0_2G30860 and ATSah_0_3G30240 and ATSah_0_3G46130 and ATSah_0_4G14820 and AtCg00070 and AtCg00080 and AtCg00220 and AtCg00270 and AtCg00300 and AtCg00550 and AtCg00560 and AtCg00570 and AtCg00580 and AtCg00690 and AtCg00700
   KEGG R09503; MetaNetX MNXR112923

1150. photosystem II (PSII_h_EXP_844), EC 1.10.3.9
   2 H2O, water [chloroplast] + 4 H+, proton [chloroplast] + 4 Photon [chloroplast] + 2 Plastoquinone-9 [chloroplast] + 0.0101535 prot_G00236 [chloroplast] + 0.00851752 prot_G00247 [chloroplast] + 0.0043989 prot_G00294 [chloroplast] + 0.00585607 prot_G00357 [chloroplast] + 0.00411388 prot_G00602 [chloroplast] + 0.00354605 prot_G00645 [chloroplast] + 0.00334461 prot_G00899 [chloroplast] + 0.0105954 prot_G00948 [chloroplast] + 0.00747528 prot_G01087 [chloroplast] + 0.0266649 prot_G01579 [chloroplast] + 0.0170967 prot_G01606 [chloroplast] + 0.0118793 prot_G01662 [chloroplast] + 0.0033811 prot_G01701 [chloroplast] + 0.0144323 prot_P56761 [chloroplast] + 0.00342562 prot_P56779 [chloroplast] + 0.00150243 prot_P56781 [chloroplast] + 0.0025454 prot_P56782 [chloroplast] + 0.00239724 prot_P56790 [chloroplast] + 0.00163125 prot_P60129 [chloroplast] + 0.00139477 prot_P61839 [chloroplast] + 0.00161446 prot_P62095 [chloroplast] + 0.00152104 prot_P62100 [chloroplast] + 0.00138054 prot_P62109 [chloroplast] + 0.00172321 prot_P62113 [chloroplast] -> O2, oxygen [chloroplast] + 4 H+, proton [thylakoidLumen] + 2 Plastoquinol-9 [chloroplast]
   Genes: ATSah_0_CG10150 and ATSah_0_CG10480 and ATSah_0_CG10890 and ATSah_0_CG11090 and ATSah_0_1G15510 and ATSah_0_1G42560 and ATSah_0_1G60130 and ATSah_0_1G70900 and ATSah_0_2G15380 and ATSah_0_2G30860 and ATSah_0_3G30240 and ATSah_0_3G46130 and ATSah_0_4G14820 and AtCg00070 and AtCg00080 and AtCg00220 and AtCg00270 and AtCg00300 and AtCg00550 and AtCg00560 and AtCg00570 and AtCg00580 and AtCg00690 and AtCg00700
   KEGG R09503; MetaNetX MNXR112923

1151. photosystem II (PSII_h_EXP_845), EC 1.10.3.9
   2 H2O, water [chloroplast] + 4 H+, proton [chloroplast] + 4 Photon [chloroplast] + 2 Plastoquinone-9 [chloroplast] + 0.0101535 prot_G00236 [chloroplast] + 0.00851752 prot_G00247 [chloroplast] + 0.0043989 prot_G00294 [chloroplast] + 0.00585607 prot_G00357 [chloroplast] + 0.00411388 prot_G00602 [chloroplast] + 0.00354605 prot_G00645 [chloroplast] + 0.00334461 prot_G00899 [chloroplast] + 0.0105954 prot_G00948 [chloroplast] + 0.00747528 prot_G01087 [chloroplast] + 0.0266649 prot_G01579 [chloroplast] + 0.0118793 prot_G01662 [chloroplast] + 0.0033811 prot_G01673 [chloroplast] + 0.0170967 prot_G01712 [chloroplast] + 0.0144323 prot_P56761 [chloroplast] + 0.00342562 prot_P56779 [chloroplast] + 0.00150243 prot_P56781 [chloroplast] + 0.0025454 prot_P56782 [chloroplast] + 0.00239724 prot_P56790 [chloroplast] + 0.00163125 prot_P60129 [chloroplast] + 0.00139477 prot_P61839 [chloroplast] + 0.00161446 prot_P62095 [chloroplast] + 0.00152104 prot_P62100 [chloroplast] + 0.00138054 prot_P62109 [chloroplast] + 0.00172321 prot_P62113 [chloroplast] -> O2, oxygen [chloroplast] + 4 H+, proton [thylakoidLumen] + 2 Plastoquinol-9 [chloroplast]
   Genes: ATSah_0_CG10150 and ATSah_0_CG10480 and ATSah_0_CG10880 and ATSah_0_CG11100 and ATSah_0_1G15510 and ATSah_0_1G42560 and ATSah_0_1G60130 and ATSah_0_1G70900 and ATSah_0_2G15380 and ATSah_0_2G30860 and ATSah_0_3G30240 and ATSah_0_3G46130 and ATSah_0_4G14820 and AtCg00070 and AtCg00080 and AtCg00220 and AtCg00270 and AtCg00300 and AtCg00550 and AtCg00560 and AtCg00570 and AtCg00580 and AtCg00690 and AtCg00700
   KEGG R09503; MetaNetX MNXR112923

1152. photosystem II (PSII_h_EXP_846), EC 1.10.3.9
   2 H2O, water [chloroplast] + 4 H+, proton [chloroplast] + 4 Photon [chloroplast] + 2 Plastoquinone-9 [chloroplast] + 0.0101535 prot_G00236 [chloroplast] + 0.00851752 prot_G00247 [chloroplast] + 0.0043989 prot_G00294 [chloroplast] + 0.00585607 prot_G00357 [chloroplast] + 0.00411388 prot_G00602 [chloroplast] + 0.00354605 prot_G00645 [chloroplast] + 0.00334461 prot_G00899 [chloroplast] + 0.0105954 prot_G00948 [chloroplast] + 0.00747528 prot_G01087 [chloroplast] + 0.0266649 prot_G01579 [chloroplast] + 0.0033811 prot_G01591 [chloroplast] + 0.0170967 prot_G01637 [chloroplast] + 0.0118793 prot_G01662 [chloroplast] + 0.0144323 prot_P56761 [chloroplast] + 0.00342562 prot_P56779 [chloroplast] + 0.00150243 prot_P56781 [chloroplast] + 0.0025454 prot_P56782 [chloroplast] + 0.00239724 prot_P56790 [chloroplast] + 0.00163125 prot_P60129 [chloroplast] + 0.00139477 prot_P61839 [chloroplast] + 0.00161446 prot_P62095 [chloroplast] + 0.00152104 prot_P62100 [chloroplast] + 0.00138054 prot_P62109 [chloroplast] + 0.00172321 prot_P62113 [chloroplast] -> O2, oxygen [chloroplast] + 4 H+, proton [thylakoidLumen] + 2 Plastoquinol-9 [chloroplast]
   Genes: ATSah_0_CG10150 and ATSah_0_CG10480 and ATSah_0_CG10980 and ATSah_0_CG10990 and ATSah_0_1G15510 and ATSah_0_1G42560 and ATSah_0_1G60130 and ATSah_0_1G70900 and ATSah_0_2G15380 and ATSah_0_2G30860 and ATSah_0_3G30240 and ATSah_0_3G46130 and ATSah_0_4G14820 and AtCg00070 and AtCg00080 and AtCg00220 and AtCg00270 and AtCg00300 and AtCg00550 and AtCg00560 and AtCg00570 and AtCg00580 and AtCg00690 and AtCg00700
   KEGG R09503; MetaNetX MNXR112923

1153. photosystem II (PSII_h_EXP_847), EC 1.10.3.9
   2 H2O, water [chloroplast] + 4 H+, proton [chloroplast] + 4 Photon [chloroplast] + 2 Plastoquinone-9 [chloroplast] + 0.0101535 prot_G00236 [chloroplast] + 0.00851752 prot_G00247 [chloroplast] + 0.0043989 prot_G00294 [chloroplast] + 0.00585607 prot_G00357 [chloroplast] + 0.00411388 prot_G00602 [chloroplast] + 0.00354605 prot_G00645 [chloroplast] + 0.00334461 prot_G00899 [chloroplast] + 0.0105954 prot_G00948 [chloroplast] + 0.00747528 prot_G01087 [chloroplast] + 0.0266649 prot_G01579 [chloroplast] + 0.0033811 prot_G01591 [chloroplast] + 0.0170967 prot_G01606 [chloroplast] + 0.0118793 prot_G01704 [chloroplast] + 0.0144323 prot_P56761 [chloroplast] + 0.00342562 prot_P56779 [chloroplast] + 0.00150243 prot_P56781 [chloroplast] + 0.0025454 prot_P56782 [chloroplast] + 0.00239724 prot_P56790 [chloroplast] + 0.00163125 prot_P60129 [chloroplast] + 0.00139477 prot_P61839 [chloroplast] + 0.00161446 prot_P62095 [chloroplast] + 0.00152104 prot_P62100 [chloroplast] + 0.00138054 prot_P62109 [chloroplast] + 0.00172321 prot_P62113 [chloroplast] -> O2, oxygen [chloroplast] + 4 H+, proton [thylakoidLumen] + 2 Plastoquinol-9 [chloroplast]
   Genes: ATSah_0_CG10040 and ATSah_0_CG10480 and ATSah_0_CG10990 and ATSah_0_CG11090 and ATSah_0_1G15510 and ATSah_0_1G42560 and ATSah_0_1G60130 and ATSah_0_1G70900 and ATSah_0_2G15380 and ATSah_0_2G30860 and ATSah_0_3G30240 and ATSah_0_3G46130 and ATSah_0_4G14820 and AtCg00070 and AtCg00080 and AtCg00220 and AtCg00270 and AtCg00300 and AtCg00550 and AtCg00560 and AtCg00570 and AtCg00580 and AtCg00690 and AtCg00700
   KEGG R09503; MetaNetX MNXR112923

1154. photosystem II (PSII_h_EXP_848), EC 1.10.3.9
   2 H2O, water [chloroplast] + 4 H+, proton [chloroplast] + 4 Photon [chloroplast] + 2 Plastoquinone-9 [chloroplast] + 0.0101535 prot_G00236 [chloroplast] + 0.00851752 prot_G00247 [chloroplast] + 0.0043989 prot_G00294 [chloroplast] + 0.00585607 prot_G00357 [chloroplast] + 0.00411388 prot_G00602 [chloroplast] + 0.00354605 prot_G00645 [chloroplast] + 0.00334461 prot_G00899 [chloroplast] + 0.0105954 prot_G00948 [chloroplast] + 0.00747528 prot_G01087 [chloroplast] + 0.0266649 prot_G01579 [chloroplast] + 0.0170967 prot_G01637 [chloroplast] + 0.0033811 prot_G01673 [chloroplast] + 0.0118793 prot_G01704 [chloroplast] + 0.0144323 prot_P56761 [chloroplast] + 0.00342562 prot_P56779 [chloroplast] + 0.00150243 prot_P56781 [chloroplast] + 0.0025454 prot_P56782 [chloroplast] + 0.00239724 prot_P56790 [chloroplast] + 0.00163125 prot_P60129 [chloroplast] + 0.00139477 prot_P61839 [chloroplast] + 0.00161446 prot_P62095 [chloroplast] + 0.00152104 prot_P62100 [chloroplast] + 0.00138054 prot_P62109 [chloroplast] + 0.00172321 prot_P62113 [chloroplast] -> O2, oxygen [chloroplast] + 4 H+, proton [thylakoidLumen] + 2 Plastoquinol-9 [chloroplast]
   Genes: ATSah_0_CG10040 and ATSah_0_CG10480 and ATSah_0_CG10980 and ATSah_0_CG11100 and ATSah_0_1G15510 and ATSah_0_1G42560 and ATSah_0_1G60130 and ATSah_0_1G70900 and ATSah_0_2G15380 and ATSah_0_2G30860 and ATSah_0_3G30240 and ATSah_0_3G46130 and ATSah_0_4G14820 and AtCg00070 and AtCg00080 and AtCg00220 and AtCg00270 and AtCg00300 and AtCg00550 and AtCg00560 and AtCg00570 and AtCg00580 and AtCg00690 and AtCg00700
   KEGG R09503; MetaNetX MNXR112923

1155. photosystem II (PSII_h_EXP_849), EC 1.10.3.9
   2 H2O, water [chloroplast] + 4 H+, proton [chloroplast] + 4 Photon [chloroplast] + 2 Plastoquinone-9 [chloroplast] + 0.0101535 prot_G00236 [chloroplast] + 0.00851752 prot_G00247 [chloroplast] + 0.0043989 prot_G00294 [chloroplast] + 0.00585607 prot_G00357 [chloroplast] + 0.00411388 prot_G00602 [chloroplast] + 0.00354605 prot_G00645 [chloroplast] + 0.00334461 prot_G00899 [chloroplast] + 0.0105954 prot_G00948 [chloroplast] + 0.00747528 prot_G01087 [chloroplast] + 0.0266649 prot_G01579 [chloroplast] + 0.0115563 prot_G01681 [chloroplast] + 0.0033811 prot_G01701 [chloroplast] + 0.0170967 prot_G01712 [chloroplast] + 0.0144323 prot_P56761 [chloroplast] + 0.00342562 prot_P56779 [chloroplast] + 0.00150243 prot_P56781 [chloroplast] + 0.0025454 prot_P56782 [chloroplast] + 0.00239724 prot_P56790 [chloroplast] + 0.00163125 prot_P60129 [chloroplast] + 0.00139477 prot_P61839 [chloroplast] + 0.00161446 prot_P62095 [chloroplast] + 0.00152104 prot_P62100 [chloroplast] + 0.00138054 prot_P62109 [chloroplast] + 0.00172321 prot_P62113 [chloroplast] -> O2, oxygen [chloroplast] + 4 H+, proton [thylakoidLumen] + 2 Plastoquinol-9 [chloroplast]
   Genes: ATSah_0_CG10340 and ATSah_0_CG10480 and ATSah_0_CG10880 and ATSah_0_CG10890 and ATSah_0_1G15510 and ATSah_0_1G42560 and ATSah_0_1G60130 and ATSah_0_1G70900 and ATSah_0_2G15380 and ATSah_0_2G30860 and ATSah_0_3G30240 and ATSah_0_3G46130 and ATSah_0_4G14820 and AtCg00070 and AtCg00080 and AtCg00220 and AtCg00270 and AtCg00300 and AtCg00550 and AtCg00560 and AtCg00570 and AtCg00580 and AtCg00690 and AtCg00700
   KEGG R09503; MetaNetX MNXR112923

1156. photosystem II (PSII_h_EXP_85), EC 1.10.3.9
   2 H2O, water [chloroplast] + 4 H+, proton [chloroplast] + 4 Photon [chloroplast] + 2 Plastoquinone-9 [chloroplast] + 0.0101535 prot_G00236 [chloroplast] + 0.00851752 prot_G00247 [chloroplast] + 0.0043989 prot_G00294 [chloroplast] + 0.00585607 prot_G00357 [chloroplast] + 0.00411388 prot_G00602 [chloroplast] + 0.00354605 prot_G00645 [chloroplast] + 0.00334461 prot_G00899 [chloroplast] + 0.00721216 prot_G00996 [chloroplast] + 0.0106338 prot_G01424 [chloroplast] + 0.0033811 prot_G01591 [chloroplast] + 0.0170967 prot_G01637 [chloroplast] + 0.0118793 prot_G01693 [chloroplast] + 0.0266649 prot_G01748 [chloroplast] + 0.0144323 prot_P56761 [chloroplast] + 0.00342562 prot_P56779 [chloroplast] + 0.00150243 prot_P56781 [chloroplast] + 0.0025454 prot_P56782 [chloroplast] + 0.00239724 prot_P56790 [chloroplast] + 0.00163125 prot_P60129 [chloroplast] + 0.00139477 prot_P61839 [chloroplast] + 0.00161446 prot_P62095 [chloroplast] + 0.00152104 prot_P62100 [chloroplast] + 0.00138054 prot_P62109 [chloroplast] + 0.00172321 prot_P62113 [chloroplast] -> O2, oxygen [chloroplast] + 4 H+, proton [thylakoidLumen] + 2 Plastoquinol-9 [chloroplast]
   Genes: ATSah_0_CG10210 and ATSah_0_CG10980 and ATSah_0_CG10990 and ATSah_0_CG11420 and ATSah_0_1G15510 and ATSah_0_1G42560 and ATSah_0_1G60130 and ATSah_0_1G70900 and ATSah_0_2G15380 and ATSah_0_2G30860 and ATSah_0_3G30240 and ATSah_0_4G29200 and ATSah_0_5G64760 and AtCg00070 and AtCg00080 and AtCg00220 and AtCg00270 and AtCg00300 and AtCg00550 and AtCg00560 and AtCg00570 and AtCg00580 and AtCg00690 and AtCg00700
   KEGG R09503; MetaNetX MNXR112923

1157. photosystem II (PSII_h_EXP_850), EC 1.10.3.9
   2 H2O, water [chloroplast] + 4 H+, proton [chloroplast] + 4 Photon [chloroplast] + 2 Plastoquinone-9 [chloroplast] + 0.0101535 prot_G00236 [chloroplast] + 0.00851752 prot_G00247 [chloroplast] + 0.0043989 prot_G00294 [chloroplast] + 0.00585607 prot_G00357 [chloroplast] + 0.00411388 prot_G00602 [chloroplast] + 0.00354605 prot_G00645 [chloroplast] + 0.00334461 prot_G00899 [chloroplast] + 0.0105954 prot_G00948 [chloroplast] + 0.00747528 prot_G01087 [chloroplast] + 0.0118793 prot_G01662 [chloroplast] + 0.0033811 prot_G01701 [chloroplast] + 0.0170967 prot_G01712 [chloroplast] + 0.0266649 prot_G01737 [chloroplast] + 0.0144323 prot_P56761 [chloroplast] + 0.00342562 prot_P56779 [chloroplast] + 0.00150243 prot_P56781 [chloroplast] + 0.0025454 prot_P56782 [chloroplast] + 0.00239724 prot_P56790 [chloroplast] + 0.00163125 prot_P60129 [chloroplast] + 0.00139477 prot_P61839 [chloroplast] + 0.00161446 prot_P62095 [chloroplast] + 0.00152104 prot_P62100 [chloroplast] + 0.00138054 prot_P62109 [chloroplast] + 0.00172321 prot_P62113 [chloroplast] -> O2, oxygen [chloroplast] + 4 H+, proton [thylakoidLumen] + 2 Plastoquinol-9 [chloroplast]
   Genes: ATSah_0_CG10150 and ATSah_0_CG10660 and ATSah_0_CG10880 and ATSah_0_CG10890 and ATSah_0_1G15510 and ATSah_0_1G42560 and ATSah_0_1G60130 and ATSah_0_1G70900 and ATSah_0_2G15380 and ATSah_0_2G30860 and ATSah_0_3G30240 and ATSah_0_3G46130 and ATSah_0_4G14820 and AtCg00070 and AtCg00080 and AtCg00220 and AtCg00270 and AtCg00300 and AtCg00550 and AtCg00560 and AtCg00570 and AtCg00580 and AtCg00690 and AtCg00700
   KEGG R09503; MetaNetX MNXR112923

1158. photosystem II (PSII_h_EXP_851), EC 1.10.3.9
   2 H2O, water [chloroplast] + 4 H+, proton [chloroplast] + 4 Photon [chloroplast] + 2 Plastoquinone-9 [chloroplast] + 0.0101535 prot_G00236 [chloroplast] + 0.00851752 prot_G00247 [chloroplast] + 0.0043989 prot_G00294 [chloroplast] + 0.00585607 prot_G00357 [chloroplast] + 0.00411388 prot_G00602 [chloroplast] + 0.00354605 prot_G00645 [chloroplast] + 0.00334461 prot_G00899 [chloroplast] + 0.0105954 prot_G00948 [chloroplast] + 0.00747528 prot_G01087 [chloroplast] + 0.0266649 prot_G01623 [chloroplast] + 0.0170967 prot_G01637 [chloroplast] + 0.0118793 prot_G01662 [chloroplast] + 0.0033811 prot_G01701 [chloroplast] + 0.0144323 prot_P56761 [chloroplast] + 0.00342562 prot_P56779 [chloroplast] + 0.00150243 prot_P56781 [chloroplast] + 0.0025454 prot_P56782 [chloroplast] + 0.00239724 prot_P56790 [chloroplast] + 0.00163125 prot_P60129 [chloroplast] + 0.00139477 prot_P61839 [chloroplast] + 0.00161446 prot_P62095 [chloroplast] + 0.00152104 prot_P62100 [chloroplast] + 0.00138054 prot_P62109 [chloroplast] + 0.00172321 prot_P62113 [chloroplast] -> O2, oxygen [chloroplast] + 4 H+, proton [thylakoidLumen] + 2 Plastoquinol-9 [chloroplast]
   Genes: ATSah_0_CG10150 and ATSah_0_CG10560 and ATSah_0_CG10890 and ATSah_0_CG10980 and ATSah_0_1G15510 and ATSah_0_1G42560 and ATSah_0_1G60130 and ATSah_0_1G70900 and ATSah_0_2G15380 and ATSah_0_2G30860 and ATSah_0_3G30240 and ATSah_0_3G46130 and ATSah_0_4G14820 and AtCg00070 and AtCg00080 and AtCg00220 and AtCg00270 and AtCg00300 and AtCg00550 and AtCg00560 and AtCg00570 and AtCg00580 and AtCg00690 and AtCg00700
   KEGG R09503; MetaNetX MNXR112923

1159. photosystem II (PSII_h_EXP_852), EC 1.10.3.9
   2 H2O, water [chloroplast] + 4 H+, proton [chloroplast] + 4 Photon [chloroplast] + 2 Plastoquinone-9 [chloroplast] + 0.0101535 prot_G00236 [chloroplast] + 0.00851752 prot_G00247 [chloroplast] + 0.0043989 prot_G00294 [chloroplast] + 0.00585607 prot_G00357 [chloroplast] + 0.00411388 prot_G00602 [chloroplast] + 0.00354605 prot_G00645 [chloroplast] + 0.00334461 prot_G00899 [chloroplast] + 0.0105954 prot_G00948 [chloroplast] + 0.00747528 prot_G01087 [chloroplast] + 0.0033811 prot_G01591 [chloroplast] + 0.0266649 prot_G01623 [chloroplast] + 0.0118793 prot_G01662 [chloroplast] + 0.0170967 prot_G01712 [chloroplast] + 0.0144323 prot_P56761 [chloroplast] + 0.00342562 prot_P56779 [chloroplast] + 0.00150243 prot_P56781 [chloroplast] + 0.0025454 prot_P56782 [chloroplast] + 0.00239724 prot_P56790 [chloroplast] + 0.00163125 prot_P60129 [chloroplast] + 0.00139477 prot_P61839 [chloroplast] + 0.00161446 prot_P62095 [chloroplast] + 0.00152104 prot_P62100 [chloroplast] + 0.00138054 prot_P62109 [chloroplast] + 0.00172321 prot_P62113 [chloroplast] -> O2, oxygen [chloroplast] + 4 H+, proton [thylakoidLumen] + 2 Plastoquinol-9 [chloroplast]
   Genes: ATSah_0_CG10150 and ATSah_0_CG10560 and ATSah_0_CG10880 and ATSah_0_CG10990 and ATSah_0_1G15510 and ATSah_0_1G42560 and ATSah_0_1G60130 and ATSah_0_1G70900 and ATSah_0_2G15380 and ATSah_0_2G30860 and ATSah_0_3G30240 and ATSah_0_3G46130 and ATSah_0_4G14820 and AtCg00070 and AtCg00080 and AtCg00220 and AtCg00270 and AtCg00300 and AtCg00550 and AtCg00560 and AtCg00570 and AtCg00580 and AtCg00690 and AtCg00700
   KEGG R09503; MetaNetX MNXR112923

1160. photosystem II (PSII_h_EXP_853), EC 1.10.3.9
   2 H2O, water [chloroplast] + 4 H+, proton [chloroplast] + 4 Photon [chloroplast] + 2 Plastoquinone-9 [chloroplast] + 0.0101535 prot_G00236 [chloroplast] + 0.00851752 prot_G00247 [chloroplast] + 0.0043989 prot_G00294 [chloroplast] + 0.00585607 prot_G00357 [chloroplast] + 0.00411388 prot_G00602 [chloroplast] + 0.00354605 prot_G00645 [chloroplast] + 0.00334461 prot_G00899 [chloroplast] + 0.0105954 prot_G00948 [chloroplast] + 0.00747528 prot_G01087 [chloroplast] + 0.0170967 prot_G01606 [chloroplast] + 0.0266649 prot_G01623 [chloroplast] + 0.0033811 prot_G01701 [chloroplast] + 0.0118793 prot_G01704 [chloroplast] + 0.0144323 prot_P56761 [chloroplast] + 0.00342562 prot_P56779 [chloroplast] + 0.00150243 prot_P56781 [chloroplast] + 0.0025454 prot_P56782 [chloroplast] + 0.00239724 prot_P56790 [chloroplast] + 0.00163125 prot_P60129 [chloroplast] + 0.00139477 prot_P61839 [chloroplast] + 0.00161446 prot_P62095 [chloroplast] + 0.00152104 prot_P62100 [chloroplast] + 0.00138054 prot_P62109 [chloroplast] + 0.00172321 prot_P62113 [chloroplast] -> O2, oxygen [chloroplast] + 4 H+, proton [thylakoidLumen] + 2 Plastoquinol-9 [chloroplast]
   Genes: ATSah_0_CG10040 and ATSah_0_CG10560 and ATSah_0_CG10890 and ATSah_0_CG11090 and ATSah_0_1G15510 and ATSah_0_1G42560 and ATSah_0_1G60130 and ATSah_0_1G70900 and ATSah_0_2G15380 and ATSah_0_2G30860 and ATSah_0_3G30240 and ATSah_0_3G46130 and ATSah_0_4G14820 and AtCg00070 and AtCg00080 and AtCg00220 and AtCg00270 and AtCg00300 and AtCg00550 and AtCg00560 and AtCg00570 and AtCg00580 and AtCg00690 and AtCg00700
   KEGG R09503; MetaNetX MNXR112923

1161. photosystem II (PSII_h_EXP_854), EC 1.10.3.9
   2 H2O, water [chloroplast] + 4 H+, proton [chloroplast] + 4 Photon [chloroplast] + 2 Plastoquinone-9 [chloroplast] + 0.0101535 prot_G00236 [chloroplast] + 0.00851752 prot_G00247 [chloroplast] + 0.0043989 prot_G00294 [chloroplast] + 0.00585607 prot_G00357 [chloroplast] + 0.00411388 prot_G00602 [chloroplast] + 0.00354605 prot_G00645 [chloroplast] + 0.00334461 prot_G00899 [chloroplast] + 0.0105954 prot_G00948 [chloroplast] + 0.00747528 prot_G01087 [chloroplast] + 0.0266649 prot_G01623 [chloroplast] + 0.0033811 prot_G01673 [chloroplast] + 0.0118793 prot_G01704 [chloroplast] + 0.0170967 prot_G01712 [chloroplast] + 0.0144323 prot_P56761 [chloroplast] + 0.00342562 prot_P56779 [chloroplast] + 0.00150243 prot_P56781 [chloroplast] + 0.0025454 prot_P56782 [chloroplast] + 0.00239724 prot_P56790 [chloroplast] + 0.00163125 prot_P60129 [chloroplast] + 0.00139477 prot_P61839 [chloroplast] + 0.00161446 prot_P62095 [chloroplast] + 0.00152104 prot_P62100 [chloroplast] + 0.00138054 prot_P62109 [chloroplast] + 0.00172321 prot_P62113 [chloroplast] -> O2, oxygen [chloroplast] + 4 H+, proton [thylakoidLumen] + 2 Plastoquinol-9 [chloroplast]
   Genes: ATSah_0_CG10040 and ATSah_0_CG10560 and ATSah_0_CG10880 and ATSah_0_CG11100 and ATSah_0_1G15510 and ATSah_0_1G42560 and ATSah_0_1G60130 and ATSah_0_1G70900 and ATSah_0_2G15380 and ATSah_0_2G30860 and ATSah_0_3G30240 and ATSah_0_3G46130 and ATSah_0_4G14820 and AtCg00070 and AtCg00080 and AtCg00220 and AtCg00270 and AtCg00300 and AtCg00550 and AtCg00560 and AtCg00570 and AtCg00580 and AtCg00690 and AtCg00700
   KEGG R09503; MetaNetX MNXR112923

1162. photosystem II (PSII_h_EXP_855), EC 1.10.3.9
   2 H2O, water [chloroplast] + 4 H+, proton [chloroplast] + 4 Photon [chloroplast] + 2 Plastoquinone-9 [chloroplast] + 0.0101535 prot_G00236 [chloroplast] + 0.00851752 prot_G00247 [chloroplast] + 0.0043989 prot_G00294 [chloroplast] + 0.00585607 prot_G00357 [chloroplast] + 0.00411388 prot_G00602 [chloroplast] + 0.00354605 prot_G00645 [chloroplast] + 0.00334461 prot_G00899 [chloroplast] + 0.0105954 prot_G00948 [chloroplast] + 0.00747528 prot_G01087 [chloroplast] + 0.0170967 prot_G01637 [chloroplast] + 0.0033811 prot_G01701 [chloroplast] + 0.0118793 prot_G01704 [chloroplast] + 0.0266649 prot_G01737 [chloroplast] + 0.0144323 prot_P56761 [chloroplast] + 0.00342562 prot_P56779 [chloroplast] + 0.00150243 prot_P56781 [chloroplast] + 0.0025454 prot_P56782 [chloroplast] + 0.00239724 prot_P56790 [chloroplast] + 0.00163125 prot_P60129 [chloroplast] + 0.00139477 prot_P61839 [chloroplast] + 0.00161446 prot_P62095 [chloroplast] + 0.00152104 prot_P62100 [chloroplast] + 0.00138054 prot_P62109 [chloroplast] + 0.00172321 prot_P62113 [chloroplast] -> O2, oxygen [chloroplast] + 4 H+, proton [thylakoidLumen] + 2 Plastoquinol-9 [chloroplast]
   Genes: ATSah_0_CG10040 and ATSah_0_CG10660 and ATSah_0_CG10890 and ATSah_0_CG10980 and ATSah_0_1G15510 and ATSah_0_1G42560 and ATSah_0_1G60130 and ATSah_0_1G70900 and ATSah_0_2G15380 and ATSah_0_2G30860 and ATSah_0_3G30240 and ATSah_0_3G46130 and ATSah_0_4G14820 and AtCg00070 and AtCg00080 and AtCg00220 and AtCg00270 and AtCg00300 and AtCg00550 and AtCg00560 and AtCg00570 and AtCg00580 and AtCg00690 and AtCg00700
   KEGG R09503; MetaNetX MNXR112923

1163. photosystem II (PSII_h_EXP_856), EC 1.10.3.9
   2 H2O, water [chloroplast] + 4 H+, proton [chloroplast] + 4 Photon [chloroplast] + 2 Plastoquinone-9 [chloroplast] + 0.0101535 prot_G00236 [chloroplast] + 0.00851752 prot_G00247 [chloroplast] + 0.0043989 prot_G00294 [chloroplast] + 0.00585607 prot_G00357 [chloroplast] + 0.00411388 prot_G00602 [chloroplast] + 0.00354605 prot_G00645 [chloroplast] + 0.00334461 prot_G00899 [chloroplast] + 0.0105954 prot_G00948 [chloroplast] + 0.00747528 prot_G01087 [chloroplast] + 0.0033811 prot_G01591 [chloroplast] + 0.0118793 prot_G01704 [chloroplast] + 0.0170967 prot_G01712 [chloroplast] + 0.0266649 prot_G01737 [chloroplast] + 0.0144323 prot_P56761 [chloroplast] + 0.00342562 prot_P56779 [chloroplast] + 0.00150243 prot_P56781 [chloroplast] + 0.0025454 prot_P56782 [chloroplast] + 0.00239724 prot_P56790 [chloroplast] + 0.00163125 prot_P60129 [chloroplast] + 0.00139477 prot_P61839 [chloroplast] + 0.00161446 prot_P62095 [chloroplast] + 0.00152104 prot_P62100 [chloroplast] + 0.00138054 prot_P62109 [chloroplast] + 0.00172321 prot_P62113 [chloroplast] -> O2, oxygen [chloroplast] + 4 H+, proton [thylakoidLumen] + 2 Plastoquinol-9 [chloroplast]
   Genes: ATSah_0_CG10040 and ATSah_0_CG10660 and ATSah_0_CG10880 and ATSah_0_CG10990 and ATSah_0_1G15510 and ATSah_0_1G42560 and ATSah_0_1G60130 and ATSah_0_1G70900 and ATSah_0_2G15380 and ATSah_0_2G30860 and ATSah_0_3G30240 and ATSah_0_3G46130 and ATSah_0_4G14820 and AtCg00070 and AtCg00080 and AtCg00220 and AtCg00270 and AtCg00300 and AtCg00550 and AtCg00560 and AtCg00570 and AtCg00580 and AtCg00690 and AtCg00700
   KEGG R09503; MetaNetX MNXR112923

1164. photosystem II (PSII_h_EXP_857), EC 1.10.3.9
   2 H2O, water [chloroplast] + 4 H+, proton [chloroplast] + 4 Photon [chloroplast] + 2 Plastoquinone-9 [chloroplast] + 0.0101535 prot_G00236 [chloroplast] + 0.00851752 prot_G00247 [chloroplast] + 0.0043989 prot_G00294 [chloroplast] + 0.00585607 prot_G00357 [chloroplast] + 0.00411388 prot_G00602 [chloroplast] + 0.00354605 prot_G00645 [chloroplast] + 0.00334461 prot_G00899 [chloroplast] + 0.0105954 prot_G00948 [chloroplast] + 0.00747528 prot_G01087 [chloroplast] + 0.0033811 prot_G01591 [chloroplast] + 0.0266649 prot_G01623 [chloroplast] + 0.0170967 prot_G01637 [chloroplast] + 0.0118793 prot_G01704 [chloroplast] + 0.0144323 prot_P56761 [chloroplast] + 0.00342562 prot_P56779 [chloroplast] + 0.00150243 prot_P56781 [chloroplast] + 0.0025454 prot_P56782 [chloroplast] + 0.00239724 prot_P56790 [chloroplast] + 0.00163125 prot_P60129 [chloroplast] + 0.00139477 prot_P61839 [chloroplast] + 0.00161446 prot_P62095 [chloroplast] + 0.00152104 prot_P62100 [chloroplast] + 0.00138054 prot_P62109 [chloroplast] + 0.00172321 prot_P62113 [chloroplast] -> O2, oxygen [chloroplast] + 4 H+, proton [thylakoidLumen] + 2 Plastoquinol-9 [chloroplast]
   Genes: ATSah_0_CG10040 and ATSah_0_CG10560 and ATSah_0_CG10980 and ATSah_0_CG10990 and ATSah_0_1G15510 and ATSah_0_1G42560 and ATSah_0_1G60130 and ATSah_0_1G70900 and ATSah_0_2G15380 and ATSah_0_2G30860 and ATSah_0_3G30240 and ATSah_0_3G46130 and ATSah_0_4G14820 and AtCg00070 and AtCg00080 and AtCg00220 and AtCg00270 and AtCg00300 and AtCg00550 and AtCg00560 and AtCg00570 and AtCg00580 and AtCg00690 and AtCg00700
   KEGG R09503; MetaNetX MNXR112923

1165. photosystem II (PSII_h_EXP_858), EC 1.10.3.9
   2 H2O, water [chloroplast] + 4 H+, proton [chloroplast] + 4 Photon [chloroplast] + 2 Plastoquinone-9 [chloroplast] + 0.0101535 prot_G00236 [chloroplast] + 0.00851752 prot_G00247 [chloroplast] + 0.0043989 prot_G00294 [chloroplast] + 0.00585607 prot_G00357 [chloroplast] + 0.00411388 prot_G00602 [chloroplast] + 0.00354605 prot_G00645 [chloroplast] + 0.00334461 prot_G00899 [chloroplast] + 0.0105954 prot_G00948 [chloroplast] + 0.00747528 prot_G01087 [chloroplast] + 0.0170967 prot_G01606 [chloroplast] + 0.0118793 prot_G01662 [chloroplast] + 0.0033811 prot_G01673 [chloroplast] + 0.0266649 prot_G01748 [chloroplast] + 0.0144323 prot_P56761 [chloroplast] + 0.00342562 prot_P56779 [chloroplast] + 0.00150243 prot_P56781 [chloroplast] + 0.0025454 prot_P56782 [chloroplast] + 0.00239724 prot_P56790 [chloroplast] + 0.00163125 prot_P60129 [chloroplast] + 0.00139477 prot_P61839 [chloroplast] + 0.00161446 prot_P62095 [chloroplast] + 0.00152104 prot_P62100 [chloroplast] + 0.00138054 prot_P62109 [chloroplast] + 0.00172321 prot_P62113 [chloroplast] -> O2, oxygen [chloroplast] + 4 H+, proton [thylakoidLumen] + 2 Plastoquinol-9 [chloroplast]
   Genes: ATSah_0_CG10150 and ATSah_0_CG10210 and ATSah_0_CG11090 and ATSah_0_CG11100 and ATSah_0_1G15510 and ATSah_0_1G42560 and ATSah_0_1G60130 and ATSah_0_1G70900 and ATSah_0_2G15380 and ATSah_0_2G30860 and ATSah_0_3G30240 and ATSah_0_3G46130 and ATSah_0_4G14820 and AtCg00070 and AtCg00080 and AtCg00220 and AtCg00270 and AtCg00300 and AtCg00550 and AtCg00560 and AtCg00570 and AtCg00580 and AtCg00690 and AtCg00700
   KEGG R09503; MetaNetX MNXR112923

1166. photosystem II (PSII_h_EXP_859), EC 1.10.3.9
   2 H2O, water [chloroplast] + 4 H+, proton [chloroplast] + 4 Photon [chloroplast] + 2 Plastoquinone-9 [chloroplast] + 0.0101535 prot_G00236 [chloroplast] + 0.00851752 prot_G00247 [chloroplast] + 0.0043989 prot_G00294 [chloroplast] + 0.00585607 prot_G00357 [chloroplast] + 0.00411388 prot_G00602 [chloroplast] + 0.00354605 prot_G00645 [chloroplast] + 0.00334461 prot_G00899 [chloroplast] + 0.0105954 prot_G00948 [chloroplast] + 0.00747528 prot_G01087 [chloroplast] + 0.0118793 prot_G01662 [chloroplast] + 0.0033811 prot_G01701 [chloroplast] + 0.0170967 prot_G01712 [chloroplast] + 0.0266649 prot_G01722 [chloroplast] + 0.0144323 prot_P56761 [chloroplast] + 0.00342562 prot_P56779 [chloroplast] + 0.00150243 prot_P56781 [chloroplast] + 0.0025454 prot_P56782 [chloroplast] + 0.00239724 prot_P56790 [chloroplast] + 0.00163125 prot_P60129 [chloroplast] + 0.00139477 prot_P61839 [chloroplast] + 0.00161446 prot_P62095 [chloroplast] + 0.00152104 prot_P62100 [chloroplast] + 0.00138054 prot_P62109 [chloroplast] + 0.00172321 prot_P62113 [chloroplast] -> O2, oxygen [chloroplast] + 4 H+, proton [thylakoidLumen] + 2 Plastoquinol-9 [chloroplast]
   Genes: ATSah_0_CG10150 and ATSah_0_CG10620 and ATSah_0_CG10880 and ATSah_0_CG10890 and ATSah_0_1G15510 and ATSah_0_1G42560 and ATSah_0_1G60130 and ATSah_0_1G70900 and ATSah_0_2G15380 and ATSah_0_2G30860 and ATSah_0_3G30240 and ATSah_0_3G46130 and ATSah_0_4G14820 and AtCg00070 and AtCg00080 and AtCg00220 and AtCg00270 and AtCg00300 and AtCg00550 and AtCg00560 and AtCg00570 and AtCg00580 and AtCg00690 and AtCg00700
   KEGG R09503; MetaNetX MNXR112923

1167. photosystem II (PSII_h_EXP_86), EC 1.10.3.9
   2 H2O, water [chloroplast] + 4 H+, proton [chloroplast] + 4 Photon [chloroplast] + 2 Plastoquinone-9 [chloroplast] + 0.0101535 prot_G00236 [chloroplast] + 0.00851752 prot_G00247 [chloroplast] + 0.0043989 prot_G00294 [chloroplast] + 0.00585607 prot_G00357 [chloroplast] + 0.00411388 prot_G00602 [chloroplast] + 0.00354605 prot_G00645 [chloroplast] + 0.00334461 prot_G00899 [chloroplast] + 0.00721216 prot_G00996 [chloroplast] + 0.0106338 prot_G01424 [chloroplast] + 0.0033811 prot_G01701 [chloroplast] + 0.0170967 prot_G01712 [chloroplast] + 0.0118793 prot_G01719 [chloroplast] + 0.0266649 prot_G01748 [chloroplast] + 0.0144323 prot_P56761 [chloroplast] + 0.00342562 prot_P56779 [chloroplast] + 0.00150243 prot_P56781 [chloroplast] + 0.0025454 prot_P56782 [chloroplast] + 0.00239724 prot_P56790 [chloroplast] + 0.00163125 prot_P60129 [chloroplast] + 0.00139477 prot_P61839 [chloroplast] + 0.00161446 prot_P62095 [chloroplast] + 0.00152104 prot_P62100 [chloroplast] + 0.00138054 prot_P62109 [chloroplast] + 0.00172321 prot_P62113 [chloroplast] -> O2, oxygen [chloroplast] + 4 H+, proton [thylakoidLumen] + 2 Plastoquinol-9 [chloroplast]
   Genes: ATSah_0_CG10210 and ATSah_0_CG10880 and ATSah_0_CG10890 and ATSah_0_CG11620 and ATSah_0_1G15510 and ATSah_0_1G42560 and ATSah_0_1G60130 and ATSah_0_1G70900 and ATSah_0_2G15380 and ATSah_0_2G30860 and ATSah_0_3G30240 and ATSah_0_4G29200 and ATSah_0_5G64760 and AtCg00070 and AtCg00080 and AtCg00220 and AtCg00270 and AtCg00300 and AtCg00550 and AtCg00560 and AtCg00570 and AtCg00580 and AtCg00690 and AtCg00700
   KEGG R09503; MetaNetX MNXR112923

1168. photosystem II (PSII_h_EXP_860), EC 1.10.3.9
   2 H2O, water [chloroplast] + 4 H+, proton [chloroplast] + 4 Photon [chloroplast] + 2 Plastoquinone-9 [chloroplast] + 0.0101535 prot_G00236 [chloroplast] + 0.00851752 prot_G00247 [chloroplast] + 0.0043989 prot_G00294 [chloroplast] + 0.00585607 prot_G00357 [chloroplast] + 0.00411388 prot_G00602 [chloroplast] + 0.00354605 prot_G00645 [chloroplast] + 0.00334461 prot_G00899 [chloroplast] + 0.0105954 prot_G00948 [chloroplast] + 0.00747528 prot_G01087 [chloroplast] + 0.0170967 prot_G01606 [chloroplast] + 0.0115563 prot_G01681 [chloroplast] + 0.0033811 prot_G01701 [chloroplast] + 0.0266649 prot_G01748 [chloroplast] + 0.0144323 prot_P56761 [chloroplast] + 0.00342562 prot_P56779 [chloroplast] + 0.00150243 prot_P56781 [chloroplast] + 0.0025454 prot_P56782 [chloroplast] + 0.00239724 prot_P56790 [chloroplast] + 0.00163125 prot_P60129 [chloroplast] + 0.00139477 prot_P61839 [chloroplast] + 0.00161446 prot_P62095 [chloroplast] + 0.00152104 prot_P62100 [chloroplast] + 0.00138054 prot_P62109 [chloroplast] + 0.00172321 prot_P62113 [chloroplast] -> O2, oxygen [chloroplast] + 4 H+, proton [thylakoidLumen] + 2 Plastoquinol-9 [chloroplast]
   Genes: ATSah_0_CG10210 and ATSah_0_CG10340 and ATSah_0_CG10890 and ATSah_0_CG11090 and ATSah_0_1G15510 and ATSah_0_1G42560 and ATSah_0_1G60130 and ATSah_0_1G70900 and ATSah_0_2G15380 and ATSah_0_2G30860 and ATSah_0_3G30240 and ATSah_0_3G46130 and ATSah_0_4G14820 and AtCg00070 and AtCg00080 and AtCg00220 and AtCg00270 and AtCg00300 and AtCg00550 and AtCg00560 and AtCg00570 and AtCg00580 and AtCg00690 and AtCg00700
   KEGG R09503; MetaNetX MNXR112923

1169. photosystem II (PSII_h_EXP_861), EC 1.10.3.9
   2 H2O, water [chloroplast] + 4 H+, proton [chloroplast] + 4 Photon [chloroplast] + 2 Plastoquinone-9 [chloroplast] + 0.0101535 prot_G00236 [chloroplast] + 0.00851752 prot_G00247 [chloroplast] + 0.0043989 prot_G00294 [chloroplast] + 0.00585607 prot_G00357 [chloroplast] + 0.00411388 prot_G00602 [chloroplast] + 0.00354605 prot_G00645 [chloroplast] + 0.00334461 prot_G00899 [chloroplast] + 0.0105954 prot_G00948 [chloroplast] + 0.00747528 prot_G01087 [chloroplast] + 0.0033811 prot_G01673 [chloroplast] + 0.0115563 prot_G01681 [chloroplast] + 0.0170967 prot_G01712 [chloroplast] + 0.0266649 prot_G01748 [chloroplast] + 0.0144323 prot_P56761 [chloroplast] + 0.00342562 prot_P56779 [chloroplast] + 0.00150243 prot_P56781 [chloroplast] + 0.0025454 prot_P56782 [chloroplast] + 0.00239724 prot_P56790 [chloroplast] + 0.00163125 prot_P60129 [chloroplast] + 0.00139477 prot_P61839 [chloroplast] + 0.00161446 prot_P62095 [chloroplast] + 0.00152104 prot_P62100 [chloroplast] + 0.00138054 prot_P62109 [chloroplast] + 0.00172321 prot_P62113 [chloroplast] -> O2, oxygen [chloroplast] + 4 H+, proton [thylakoidLumen] + 2 Plastoquinol-9 [chloroplast]
   Genes: ATSah_0_CG10210 and ATSah_0_CG10340 and ATSah_0_CG10880 and ATSah_0_CG11100 and ATSah_0_1G15510 and ATSah_0_1G42560 and ATSah_0_1G60130 and ATSah_0_1G70900 and ATSah_0_2G15380 and ATSah_0_2G30860 and ATSah_0_3G30240 and ATSah_0_3G46130 and ATSah_0_4G14820 and AtCg00070 and AtCg00080 and AtCg00220 and AtCg00270 and AtCg00300 and AtCg00550 and AtCg00560 and AtCg00570 and AtCg00580 and AtCg00690 and AtCg00700
   KEGG R09503; MetaNetX MNXR112923

1170. photosystem II (PSII_h_EXP_862), EC 1.10.3.9
   2 H2O, water [chloroplast] + 4 H+, proton [chloroplast] + 4 Photon [chloroplast] + 2 Plastoquinone-9 [chloroplast] + 0.0101535 prot_G00236 [chloroplast] + 0.00851752 prot_G00247 [chloroplast] + 0.0043989 prot_G00294 [chloroplast] + 0.00585607 prot_G00357 [chloroplast] + 0.00411388 prot_G00602 [chloroplast] + 0.00354605 prot_G00645 [chloroplast] + 0.00334461 prot_G00899 [chloroplast] + 0.0105954 prot_G00948 [chloroplast] + 0.00747528 prot_G01087 [chloroplast] + 0.0170967 prot_G01637 [chloroplast] + 0.0033811 prot_G01701 [chloroplast] + 0.0118793 prot_G01704 [chloroplast] + 0.0266649 prot_G01722 [chloroplast] + 0.0144323 prot_P56761 [chloroplast] + 0.00342562 prot_P56779 [chloroplast] + 0.00150243 prot_P56781 [chloroplast] + 0.0025454 prot_P56782 [chloroplast] + 0.00239724 prot_P56790 [chloroplast] + 0.00163125 prot_P60129 [chloroplast] + 0.00139477 prot_P61839 [chloroplast] + 0.00161446 prot_P62095 [chloroplast] + 0.00152104 prot_P62100 [chloroplast] + 0.00138054 prot_P62109 [chloroplast] + 0.00172321 prot_P62113 [chloroplast] -> O2, oxygen [chloroplast] + 4 H+, proton [thylakoidLumen] + 2 Plastoquinol-9 [chloroplast]
   Genes: ATSah_0_CG10040 and ATSah_0_CG10620 and ATSah_0_CG10890 and ATSah_0_CG10980 and ATSah_0_1G15510 and ATSah_0_1G42560 and ATSah_0_1G60130 and ATSah_0_1G70900 and ATSah_0_2G15380 and ATSah_0_2G30860 and ATSah_0_3G30240 and ATSah_0_3G46130 and ATSah_0_4G14820 and AtCg00070 and AtCg00080 and AtCg00220 and AtCg00270 and AtCg00300 and AtCg00550 and AtCg00560 and AtCg00570 and AtCg00580 and AtCg00690 and AtCg00700
   KEGG R09503; MetaNetX MNXR112923